One subsystem of target_model_Cluster01_t1pks_nrps (kaist-sbml/gem), a genome-scale metabolic model of an organism or community that the file does not name: 9 reactions and 8 genes.

1. Magnesium-protoporphyrin IX chelatase
   Protoporphyrin + magnesium + H2O + ATP <-> ADP + 3 H+ + Mg-protoporphyrin IX + Phosphate  (cytoplasm)
   Genes: XNR_RS09415 and XNR_RS24620

2. ATP:cob(I)yrinic acid-a,c-diamide Cobeta-adenosyltransferase
   ATP + Cob(I)yrinate a,c diamide <-> Adenosyl cobyrinate diamide + Inorganic triphosphate  (cytoplasm)
   Genes: XNR_RS07205

3. sirohydrochlorin cobalt-lyase
   2 H+ + cobalt-sirohydrochlorin <-> sirohydrochlorin + Co2+  (cytoplasm)
   Genes: XNR_RS03550

4. Hemoglobin:oxygen oxidoreductase (alpha-methylene-oxydizing, hydroxylating)
   globin + Fe3+ + carbon monoxide(1+) + biliverdin(2-) + FAD + 3 H2O <-> 3 O2 + hemoglobin + FADH2  (cytoplasm)
   Genes: XNR_RS22870 or XNR_RS22570

5. chlorophyll chlorophyllidohydrolase
   H2O + Chlorophyll b <-> phytol + chlorophyllide b  (cytoplasm)
   Genes: XNR_RS21735

6. chlorophyll chlorophyllidohydrolase
   H+ + phytol + chlorophyllide <-> H2O + Chlorophyll a  (cytoplasm)
   Genes: XNR_RS21735

7. magnesium-protoporphyrin-IX 13-monomethyl ester,NADPH:oxygen oxidoreductase (hydroxylating)
   O2 + magnesium 13(1)-hydroxyprotoporphyrinate 13-monomethyl ester + H+ + NADPH <-> magnesium 13(1)-oxoprotoporphyrinate 13-monomethyl ester + NADP+ + 2 H2O  (cytoplasm)
   Genes: XNR_RS23600

8. magnesium-protoporphyrin-IX 13-monomethyl ester,NADPH:oxygen oxidoreductase (hydroxylating)
   NADP+ + 2,4-divinyl protochlorophyllide a + 2 H2O <-> magnesium 13(1)-oxoprotoporphyrinate 13-monomethyl ester + O2 + NADPH  (cytoplasm)
   Genes: XNR_RS23600

9. magnesium-protoporphyrin-IX 13-monomethyl ester,NADPH:oxygen oxidoreductase (hydroxylating)
   NADP+ + magnesium 13(1)-hydroxyprotoporphyrinate 13-monomethyl ester + H2O <-> O2 + H+ + Mg protoporphyrin IX 13-monomethyl ester + NADPH  (cytoplasm)
   Genes: XNR_RS23600

Genes: XNR_RS09415, XNR_RS24620, XNR_RS07205, XNR_RS03550, XNR_RS22870, XNR_RS22570, XNR_RS21735, XNR_RS23600

Subsystem: Porphyrin and chlorophyll metabolism